Alternate Carbon and Nitrogen source, Amines and Polyamines Metabolism in an organism or community that the file does not name
Subsystem of SRR9206184.asm1 (Gibbons-Lab/2021_microbiome_course_data), a genome-scale metabolic model of an organism or community that the file does not name. It holds 6 reactions and 1 gene.
The model file names no subsystems; reactions are grouped by the subsystem or pathway that their identifiers have in BiGG, VMH, KEGG or MetaCyc, so a group may be only a fragment of its pathway.

1. Betaine-aldehyde dehydrogenase (BETALDHy), EC 1.2.1.8
   Betaine aldehyde + H2O + NADP+ → Glycine betaine + 2 H+ + NADPH  (cytosol)

2. CHOLINE-SULFATASE-RXN (CHOLSH), EC 3.1.6.6
   Choline sulfate + H2O → Choline + H+ + Sulfate  (cytosol)
   Genes: k141_91_1

3. Carnitine 3 dehydrogenase (CRNDH)
   L-Carnitine + NAD+ → 3 dehydrocarnitine + H+ + NADH  (cytosol)

4. 3 oxoacid CoA transferase  Succinyl CoA dehydrocarnitine (OCOAT4)
   3 dehydrocarnitine + Succinyl-CoA → 3 dehydrocarnitine coenzyme A + Succinate  (cytosol)

5. Glycine betaine CoA C acetyltransferase (GLYBACT1r)
   CoA + 3 dehydrocarnitine coenzyme A ⇌ Acetyl-CoA + Glycine betaine coenzyme A  (cytosol)

6. Glycine betaine CoA thioesterase (GLYBCOAT)
   Glycine betaine coenzyme A + H2O → CoA + Glycine betaine + H+  (cytosol)